Peptidoglycan biosynthesis in Bacillus megaterium (strain ATCC 12872 / QMB1551)
Subsystem of Path2Models BMID000000140553, a genome-scale metabolic model of Bacillus megaterium (strain ATCC 12872 / QMB1551). It holds 16 reactions and 26 genes.
The model assigns no subsystems; reactions are grouped by the KEGG pathway of their KEGG reaction, so a group may be only a fragment of its pathway. Arrows are two-way because the pipeline did not curate directions.

- H(+) + UDP-N-acetylmuramoyl-L-alanyl-D-glutamyl-6-carboxy-L-lysyl-D-alanyl-D-alanine + ADP + phosphate <-> UDP-N-acetylmuramoyl-L-alanyl-D-gamma-glutamyl-meso-2,6-diaminoheptanedioate(4-) + ATP + D-alanyl-D-alanine in the intracellular. UDP-N-acetylmuramoyl-L-alanyl-D-glutamyl-meso-2,6-diaminoheptanedioate:D-alanyl-D-alanine ligase(ADP-forming) (EC 6.3.2.10, 6.3.2.15), encoded by BMQ_0220 or MetaCyc_GHSY_220_MONOMER or MetaCyc_GHSY_783_MONOMER.
- H(+) + D-alanyl-D-alanine + ADP + phosphate <-> 2 D-alanine zwitterion + ATP in the intracellular. D-alanine:D-alanine ligase (ADP-forming) (EC 6.3.2.4), encoded by BMQ_0219 or MetaCyc_GHSY_219_MONOMER.
- H(+) + ADP + UDP-N-acetyl-alpha-D-muramoyl-L-alanyl-gamma-D-glutamyl-L-lysyl-D-alanyl-D-alanine + phosphate <-> ATP + D-alanyl-D-alanine + UDP-N-acetylmuramoyl-L-alanyl-D-gamma-glutamyl-L-lysine(3-) in the intracellular. UDP-N-acetylmuramoyl-L-alanyl-D-glutamyl-L-lysine:alanyl-D-alanine ligase (ADP-forming) (EC 6.3.2.10), encoded by BMQ_0220.
- H(+) + ADP + UDP-N-acetylmuramoyl-L-alanyl-D-gamma-glutamyl-L-lysine(3-) + phosphate <-> ATP + L-lysinium(1+) + UDP-N-acetylmuramoyl-L-alanyl-D-glutamate(4-) in the intracellular. UDP-N-acetylmuramoyl-L-alanyl-D-glutamate:L-lysine gamma-ligase (ADP-forming) (EC 6.3.2.7), encoded by MetaCyc_GHSY_4279_MONOMER.
- H(+) + UDP-N-acetylmuramoyl-L-alanyl-D-gamma-glutamyl-meso-2,6-diaminoheptanedioate(4-) + ADP + phosphate <-> ATP + meso-2,6-diaminopimelic acid dizwitterion + UDP-N-acetylmuramoyl-L-alanyl-D-glutamate(4-) in the intracellular. UDP-N-acetylmuramoyl-L-alanyl-D-glutamate:(L)-meso-2,6-diaminoheptanedioate gamma-ligase (ADP-forming) (EC 6.3.2.13), encoded by BMQ_4279 or MetaCyc_GHSY_2153_MONOMER or MetaCyc_GHSY_4279_MONOMER.
- H(+) + ADP + phosphate + UDP-N-acetylmuramoyl-L-alanyl-D-glutamate(4-) <-> UDP-N-acetylmuramoyl-L-alaninate(3-) + ATP + D-glutamate in the intracellular. UDP-N-acetylmuramoyl-L-alanine:D-glutamate ligase(ADP-forming) (EC 6.3.2.9), encoded by BMQ_4277 or MetaCyc_GHSY_4277_MONOMER.
- H(+) + UDP-N-acetylmuramoyl-L-alaninate(3-) + ADP + phosphate <-> ATP + L-alanine zwitterion + UDP-N-acetyl-alpha-D-muramate in the intracellular. UDP-N-acetylmuramate:L-alanine ligase (ADP-forming) (EC 6.3.2.8), encoded by BMQ_4824 or MetaCyc_GHSY_4824_MONOMER.
- H(+) + NADH(2-) + UDP-N-acetyl-3-O-(1-carboxylatovinyl)-alpha-D-glucosamine <-> UDP-N-acetyl-alpha-D-muramate + NAD(+) in the intracellular. UDP-N-acetylmuramate:NADP+ oxidoreductase (EC 1.1.1.158), encoded by BMQ_4275.
- H(+) + UDP-N-acetyl-3-O-(1-carboxylatovinyl)-alpha-D-glucosamine + NADPH <-> NADP(+) + UDP-N-acetyl-alpha-D-muramate in the intracellular. UDP-N-acetylmuramate:NADP+ oxidoreductase (EC 1.1.1.158), encoded by BMQ_4275 or MetaCyc_GHSY_4275_MONOMER.
- H2O + Undecaprenyl diphosphate <-> H(+) + ditrans,octacis-undecaprenyl phosphate + phosphate in the intracellular. undecaprenyl-diphosphate phosphohydrolase (EC 3.6.1.27), encoded by BMQ_0450 or BMQ_3125 or MetaCyc_GHSY_3125_MONOMER.
- undecaprenyldiphosphonato-N-acetylmuramoyl-L-alanyl-D-gamma-glutamyl-L-lysyl-D-alanyl-D-alanine + UMP(2-) <-> UDP-N-acetyl-alpha-D-muramoyl-L-alanyl-gamma-D-glutamyl-L-lysyl-D-alanyl-D-alanine + ditrans,octacis-undecaprenyl phosphate in the intracellular. UDPMurAc(oyl-L-Ala-D-gamma-Glu-L-Lys-D-Ala-D-Ala):undecaprenyl-phosphate phospho-N-acetylmuramoyl-pentapeptide-transferase (EC 2.7.8.13), encoded by BMQ_4278.
- UDP-N-acetylmuramoyl-L-alanyl-D-glutamyl-6-carboxy-L-lysyl-D-alanyl-D-alanine + ditrans,octacis-undecaprenyl phosphate <-> N-acetylmuramoyl-L-alanyl-D-glutamyl-meso-2,6-diaminopimelyl-D-alanyl-D-alanine-diphosphoundecaprenol + UMP(2-) in the intracellular. UDP-N-acetylmuramoyl-L-alanyl-gamma-D-glutamyl-meso-2,6-diaminopimeloyl-D-alanyl-D-alanine:undecaprenyl-phosphate phospho-N-acetylmuramoyl-pentapeptide-transferase (EC 2.7.8.13), encoded by BMQ_4278 or MetaCyc_GHSY_4278_MONOMER.
- H(+) + N-acetylmuramoyl-L-alanyl-D-glutamyl-meso-2,6-diaminopimelyl-D-alanyl-D-alanine-diphosphoundecaprenyl-N-acetylglucosamine + UDP <-> N-acetylmuramoyl-L-alanyl-D-glutamyl-meso-2,6-diaminopimelyl-D-alanyl-D-alanine-diphosphoundecaprenol + UDP-N-acetyl-alpha-D-glucosamine(2-) in the intracellular. UDP-N-acetyl-D-glucosamine:undecaprenyl-diphospho-N-acetylmuramoyl-L-alanyl-gamma-D-glutamyl-meso-2,6-diaminopimeloyl-D-alanyl-D-alanine 4-beta-N-acetylglucosaminlytransferase (EC 2.4.1.227), encoded by BMQ_3029 or MetaCyc_GHSY_3029_MONOMER.
- UDP-N-acetyl-alpha-D-glucosamine(2-) + phosphoenolpyruvate <-> UDP-N-acetyl-3-O-(1-carboxylatovinyl)-alpha-D-glucosamine + phosphate in the intracellular. Phosphoenolpyruvate:UDP-N-acetyl-D-glucosamine 1-carboxyvinyl-transferase (EC 2.5.1.7), encoded by BMQ_5144 or BMQ_5173 or MetaCyc_GHSY_5144_MONOMER or MetaCyc_GHSY_5173_MONOMER.
- H(+) + undecaprenyldiphosphonato-N-acetyl-(N-acetylglucosaminyl)muramoyl-L-alanyl-gamma-D-glutamyl-L-lysyl-D-alanyl-D-alanine + UDP <-> undecaprenyldiphosphonato-N-acetylmuramoyl-L-alanyl-D-gamma-glutamyl-L-lysyl-D-alanyl-D-alanine + UDP-N-acetyl-alpha-D-glucosamine(2-) in the intracellular. UDP-N-acetyl-D-glucosamine:N-acetyl-alpha-D-muramyl(oyl-L-Ala-gamma-D-Glu-L-Lys-D-Ala-D-Ala)-diphosphoundecaprenol 4-beta-N-acetylglucosaminlytransferase (EC 2.4.1.227), encoded by BMQ_3029 or MetaCyc_GHSY_3029_MONOMER.
- H(+) + ADP + ditrans,octacis-undecaprenyl phosphate <-> ATP + di-trans,poly-cis-undecaprenol in the intracellular. ATP:undecaprenol phosphotransferase (EC 2.7.1.66), encoded by MetaCyc_GHSY_450_MONOMER.

Genes: BMQ_0220, MetaCyc_GHSY_220_MONOMER, MetaCyc_GHSY_783_MONOMER, BMQ_4279, MetaCyc_GHSY_2153_MONOMER, MetaCyc_GHSY_4279_MONOMER, BMQ_4824, MetaCyc_GHSY_4824_MONOMER, BMQ_4277, MetaCyc_GHSY_4277_MONOMER, BMQ_0219, MetaCyc_GHSY_219_MONOMER, BMQ_5144, BMQ_5173, MetaCyc_GHSY_5144_MONOMER, MetaCyc_GHSY_5173_MONOMER, BMQ_4275, MetaCyc_GHSY_4275_MONOMER, BMQ_0450, BMQ_3125, MetaCyc_GHSY_3125_MONOMER, BMQ_3029, MetaCyc_GHSY_3029_MONOMER, BMQ_4278, MetaCyc_GHSY_4278_MONOMER, MetaCyc_GHSY_450_MONOMER